Arginine and proline metabolism in Saccharomyces cerevisiae S288C
Subsystem of The Consensus Genome-Scale Metabolic Model of Yeast (hongzhonglu/digital_cell_course), a genome-scale metabolic model of Saccharomyces cerevisiae S288C. It holds 25 reactions and 14 genes.

1. adenosylmethionine decarboxylase, EC 4.1.1.50
   H+ + S-adenosyl-L-methionine => CO2 + S-adenosylmethioninamine  (cytoplasm)
   Genes: SPE2 [YOL052C]
   Evidence: PMID 3087344

2. spermidine synthase, EC 2.5.1.16
   putrescine + S-adenosylmethioninamine => 5'-S-methyl-5'-thioadenosine + H+ + spermidine  (cytoplasm)
   Genes: SPE3 [YPR069C]

3. deoxyhypusine synthase, cytosolic/mitochondrial, EC 2.5.1.46
   H2O [cytoplasm] + spermidine [cytoplasm] + ubiquinone-6 [mitochondrion] => 4-aminobutanal [cytoplasm] + trimethylenediamine [cytoplasm] + ubiquinol-6 [mitochondrion]
   Genes: DYS1 [YHR068W]

4. 4-Aminobutyraldehyde:NAD+ oxidoreductase, EC 1.2.1.3
   4-aminobutanal + H2O + NADP(+) <=> gamma-aminobutyrate + 2 H+ + NADPH  (cytoplasm)
   Genes: HFD1 [YMR110C]
   Note: added after new annotation (PR #142)

5. 4-aminobutanal:NAD+ 1-oxidoreductase; 4-aminobutyraldehyde:NAD+ oxidoreductase, EC 1.2.1.3
   4-aminobutanal + H2O + NAD => gamma-aminobutyrate + 2 H+ + NADH  (cytoplasm)
   Genes: HFD1 [YMR110C]
   Note: added after new annotation (PR #142)

6. spermine synthase, EC 2.5.1.22
   S-adenosylmethioninamine + spermidine => 5'-S-methyl-5'-thioadenosine + H+ + spermine  (cytoplasm)
   Genes: SPE4 [YLR146C]

7. poylamine oxidase, EC 1.5.3.17
   H2O + oxygen + spermine => 3-aminopropanal + hydrogen peroxide + spermidine  (cytoplasm)
   Genes: FMS1 [YMR020W]
   Evidence: PMID 12670477

8. spermidine acetyltransferase
   acetyl-CoA + spermidine => CoA + H+ + N(1)-acetylspermidine  (cytoplasm)

9. diamine transaminase
   acetyl-CoA + spermine => CoA + H+ + N(1)-acetylspermine  (cytoplasm)
   Genes: PAA1 [YDR071C]

10. L-1-pyrroline-3-hydroxy-5-carboxylate dehydrogenase, EC 1.2.1.88
   1-pyrroline-3-hydroxy-5-carboxylic acid + 2 H2O + NAD <=> erythro-4-hydroxy-L-glutamic acid + H+ + NADH  (mitochondrion)
   Genes: PUT2 [YHR037W]

11. L-4-hydroxyglutamate semialdehyde dehydrogenase, EC 1.2.1.88
   H2O + L-4-hydroxyglutamic semialdehyde + NAD <=> erythro-4-hydroxy-L-glutamic acid + 2 H+ + NADH  (mitochondrion)
   Genes: PUT2 [YHR037W]

12. L-erythro-4-hydroxyglutamate:2-oxoglutarate aminotransferase, EC 2.6.1.1
   2-oxoglutarate + erythro-4-hydroxy-L-glutamic acid => 4-hydroxy-2-oxoglutarate + L-glutamate  (cytoplasm)
   Genes: AAT2 [YLR027C]

13. glutamate 5-kinase, EC 2.7.2.11
   ATP + L-glutamate => ADP + L-gamma-glutamyl phosphate  (cytoplasm)
   Genes: PRO1 [YDR300C]

14. glutamate-5-semialdehyde dehydrogenase, EC 1.2.1.41
   H+ + L-gamma-glutamyl phosphate + NADPH => L-glutamic 5-semialdehyde + NADP(+) + phosphate  (cytoplasm)
   Genes: PRO2 [YOR323C]

15. L-glutamate 5-semialdehyde dehydratase
   L-glutamic 5-semialdehyde <=> 1-pyrroline-5-carboxylate + H+ + H2O  (cytoplasm)

16. pyrroline-5-carboxylate reductase, EC 1.5.1.2
   1-pyrroline-5-carboxylate + 2 H+ + NADPH => L-proline + NADP(+)  (cytoplasm)
   Genes: PRO3 [YER023W]

17. L-erythro-4-hydroxyglutamate:2-oxoglutarate aminotransferase, EC 2.6.1.1
   2-oxoglutarate + erythro-4-hydroxy-L-glutamic acid => 4-hydroxy-2-oxoglutarate + L-glutamate  (peroxisome)
   Genes: AAT2 [YLR027C]

18. ornithine decarboxylase, EC 4.1.1.17
   H+ + ornithine => CO2 + putrescine  (cytoplasm)
   Genes: SPE1 [YKL184W]

19. ornithine transaminase, EC 2.6.1.13
   2-oxoglutarate + ornithine => L-glutamate + L-glutamic 5-semialdehyde  (cytoplasm)
   Genes: CAR2 [YLR438W]

20. L-1-pyrroline-3-hydroxy-5-carboxylate spontaneous conversion to L-4-hydroxyglutamate semialdehyde
   1-pyrroline-3-hydroxy-5-carboxylic acid + H+ + H2O => L-4-hydroxyglutamic semialdehyde  (mitochondrion)

21. N4-Acetylaminobutanal:NAD+ oxidoreductase, EC 1.2.1.3
   H2O + NAD + N4-Acetylaminobutanal <=> 2 H+ + NADH + 4-Acetamidobutanoate  (cytoplasm)
   Genes: HFD1 [YMR110C]
   Note: added after new annotation (PR #142)

22. R07420
   N-phosphocreatine => phosphate + creatinine  (cytoplasm)
   Note: added after the Biolog update (PR #149); seed:rxn05129;N-phosphocreatine_P Source

23. ATP:L-arginine Nomega-phosphotransferase, EC 2.7.3.3
   ADP + H+ + N(omega)-phospho-L-arginine <=> ATP + L-arginine  (cytoplasm)
   Note: added after the Biolog update (PR #149); rhea:22940;N(omega)-phospho-L-arginine_P Source

24. L-hydroxyproline reductase (NADP), EC 1.5.1.2
   1-pyrroline-3-hydroxy-5-carboxylic acid + 2 H+ + NADPH => NADP(+) + trans-4-hydroxy-L-proline  (cytoplasm)
   Genes: PRO3 [YER023W]

25. trans-4-hydroxy-L-proline dehydrogenase, EC 1.5.1.2
   NAD + trans-4-hydroxy-L-proline <=> 1-pyrroline-3-hydroxy-5-carboxylic acid + 2 H+ + NADH  (cytoplasm)
   Genes: PRO3 [YER023W]
   Note: New rxns from databases curation (PR #304)

Genes: SPE2, DYS1, PRO1, PRO2, PUT2, AAT2, PRO3, SPE1, CAR2, FMS1, SPE3, SPE4, PAA1, HFD1